One subsystem of Published model iNJ661, a genome-scale metabolic model of Mycobacterium tuberculosis H37Rv: 1 reaction and 1 gene.
The model file names no subsystems; reactions are grouped by the subsystem or pathway that their identifiers have in BiGG, VMH, KEGG or MetaCyc, so a group may be only a fragment of its pathway.

1. dCTP deaminase, EC 3.5.4.13
   CTP + H2O + H+ → Ammonium + UTP  (cytosol)
   Genes: dcd [Rv0321]

Subsystem: Pyrimidine metabolism